isopropanol biosynthesis (engineered) in an organism or community that the file does not name
Subsystem of GCA_029023785.1 (dienerlab/2026_strain_course), a genome-scale metabolic model of an organism or community that the file does not name. It holds 21 reactions and 1 gene.

1. Succinyl-CoA:acetyl-CoA C-acyltransferase (rxn00598_c0), EC 2.3.1.16, 2.3.1.9
   CoA + 3-Oxoadipyl-CoA → Acetyl-CoA + Succinyl-CoA  (cytosol)
   Genes: CP118955_1_1578

2. Acetyl-CoA:acetyl-CoA C-acetyltransferase (rxn00178_c0), EC 2.3.1.16, 2.3.1.9
   2 Acetyl-CoA ⇌ CoA + Acetoacetyl-CoA  (cytosol)
   Genes: CP118955_1_1578

3. acetyl-CoA:propanoyl-CoA 2-C-acetyltransferase (rxn00676_c0), EC 2.3.1.16, 2.3.1.9
   Acetyl-CoA + Propionyl-CoA ⇌ CoA + 2-Methylacetoacetyl-CoA  (cytosol)
   Genes: CP118955_1_1578

4. butanoyl-CoA:acetyl-CoA C-butanoyltransferase (rxn00874_c0), EC 2.3.1.16, 2.3.1.9
   Acetyl-CoA + Butyryl-CoA ⇌ CoA + 3-Oxohexanoyl-CoA  (cytosol)
   Genes: CP118955_1_1578

5. Octanoyl-CoA:acetyl-CoA C-acyltransferase (rxn02680_c0), EC 2.3.1.16, 2.3.1.9
   Acetyl-CoA + Octanoyl-CoA ⇌ CoA + 3-Oxodecanoyl-CoA  (cytosol)
   Genes: CP118955_1_1578

6. myristoyl-CoA:acetylCoA C-myristoyltransferase (rxn02804_c0), EC 2.3.1.16, 2.3.1.9
   Acetyl-CoA + Myristoyl-CoA ⇌ CoA + 3-Oxopalmitoyl-CoA  (cytosol)
   Genes: CP118955_1_1578

7. Decanoyl-CoA:acetyl-CoA C-acyltransferase (rxn03243_c0), EC 2.3.1.16, 2.3.1.9
   Acetyl-CoA + Decanoyl-CoA ⇌ CoA + 3-Oxododecanoyl-CoA  (cytosol)
   Genes: CP118955_1_1578

8. Hexanoyl-CoA:acetyl-CoA C-acyltransferase (rxn03248_c0), EC 2.3.1.16, 2.3.1.9
   Acetyl-CoA + Hexanoyl-CoA ⇌ CoA + 3-Oxooctanoyl-CoA  (cytosol)
   Genes: CP118955_1_1578

9. rxn03796 (rxn03796_c0), EC 2.3.1.16, 2.3.1.9
   CoA + Benzoyl acetyl-CoA ⇌ H+ + Acetyl-CoA + Benzoyl-CoA  (cytosol)
   Genes: CP118955_1_1578

10. Acyl-CoA:acetyl-CoA C-acyltransferase (rxn05831_c0), EC 2.3.1.16, 2.3.1.9
   Acetyl-CoA + Acyl-CoA ⇌ CoA + 3-Oxoacyl-CoA  (cytosol)
   Genes: CP118955_1_1578

11. pyruvate ferredoxin oxidoreductase (rxn05938_c0), EC 1.2.7.1
   H+ + CO2 + Acetyl-CoA + 2 Reducedferredoxin ⇌ Pyruvate + CoA + 2 Oxidizedferredoxin  (cytosol)

12. Lauroyl-CoA:acetyl-CoA C-acyltransferase (rxn06510_c0), EC 2.3.1.16, 2.3.1.9
   Acetyl-CoA + Lauroyl-CoA ⇌ CoA + 3-Oxotetradecanoyl-CoA  (cytosol)
   Genes: CP118955_1_1578

13. rxn07681 (rxn07681_c0), EC 2.3.1.16, 2.3.1.9
   Acetyl-CoA + OPC6-CoA ⇌ CoA + 3-Oxo-OPC8-CoA  (cytosol)
   Genes: CP118955_1_1578

14. rxn07685 (rxn07685_c0), EC 2.3.1.16, 2.3.1.9
   Acetyl-CoA + OPC4-CoA ⇌ CoA + 3-Oxo-OPC6-CoA  (cytosol)
   Genes: CP118955_1_1578

15. rxn07689 (rxn07689_c0), EC 2.3.1.16, 2.3.1.9
   Acetyl-CoA + (+)-7-Isojasmonic acid CoA ⇌ CoA + 3-Oxo-OPC4-CoA  (cytosol)
   Genes: CP118955_1_1578

16. rxn07727 (rxn07727_c0), EC 2.3.1.16, 2.3.1.9
   Acetyl-CoA + (4Z,7Z,10Z,13Z,16Z,19Z)-Docosahexaenoyl-CoA ⇌ CoA + (6Z,9Z,12Z,15Z,18Z,21Z)-3-Oxotetracosahexa-6,9,12,15,18,21-enoyl-CoA  (cytosol)
   Genes: CP118955_1_1578

17. rxn07743 (rxn07743_c0), EC 2.3.1.16, 2.3.1.9
   Acetyl-CoA + (4Z,7Z,10Z,13Z,16Z)-Docosapentaenoyl-CoA ⇌ CoA + (6Z,9Z,12Z,15Z,18Z)-3-Oxotetracosapenta-6,9,12,15,18-enoyl-CoA  (cytosol)
   Genes: CP118955_1_1578

18. 7-methyl-3-oxo-6-octenoyl-CoA:acetyl-CoA C-acyltransferase (rxn07880_c0), EC 2.3.1.16, 2.3.1.9
   CoA + 7-Methyl-3-oxo-6-octenoyl-CoA ⇌ Acetyl-CoA + 5-Methylhex-4-enoyl-CoA  (cytosol)
   Genes: CP118955_1_1578

19. 3-methylcrotonyl-CoA:acetyl-CoA C-acyltransferase (rxn07884_c0), EC 2.3.1.16, 2.3.1.9
   CoA + 5-Methyl-3-oxo-4-hexenoyl-CoA ⇌ H+ + Acetyl-CoA + Dimethylacryloyl-CoA  (cytosol)
   Genes: CP118955_1_1578

20. acetyl-CoA C-acyltransferase, putative / 3-ketoacyl-CoA thiolase, putative (rxn03288_c0), EC 2.3.1.16, 2.3.1.9
   CoA + 3alpha,7alpha-Dihydroxy-5beta-24-oxocholestanoyl-CoA → Propionyl-CoA + Chenodeoxyglycocholoyl-CoA  (cytosol)
   Genes: CP118955_1_1578

21. 3-ketoacyl-CoA thiolase (rxn08767_c0), EC 2.3.1.16, 2.3.1.9
   CoA + 3-Oxostearoyl-CoA → H+ + Acetyl-CoA + Palmitoyl-CoA  (cytosol)
   Genes: CP118955_1_1578